AGORA2 Escherichia coli EC1862: Transport, periplasmatic (part 4 of 6)
Organism: Escherichia coli EC1862
1139 reactions.

reaction | equation | compartment | EC | gene rule | PMID
Glycine betaine transport via ABC system, periplasmatic | ATP [cytosol] + glycine betaine [periplasm] + Water [cytosol] → ADP [cytosol] + glycine betaine [cytosol] + proton [cytosol] + hydrogenphosphate [cytosol] | several | - | - | -
Glycine betaine transport via proton symport, reversible, periplasmatic | glycine betaine [periplasm] + proton [periplasm] ⇌ glycine betaine [cytosol] + proton [cytosol] | several | - | - | -
Glycerol 3-phosphate diffusion extracellular to periplasm | Glycerol 3-phosphate [extracellular space] ⇌ Glycerol 3-phosphate [periplasm] | several | - | - | -
sn-Glycerol 3-phosphate transport via ABC system, periplasmatic | ATP [cytosol] + Glycerol 3-phosphate [periplasm] + Water [cytosol] → ADP [cytosol] + Glycerol 3-phosphate [cytosol] + proton [cytosol] + hydrogenphosphate [cytosol] | several | 3.6.3.20 | - | -
glycerol-3-phosphate transport in via proton symport irreversible, periplasmatic | Glycerol 3-phosphate [periplasm] + proton [periplasm] → Glycerol 3-phosphate [cytosol] + proton [cytosol] | several | - | - | -
Gly-Cys diffusion extracellular to periplasm | Gly-Cys [extracellular space] ⇌ Gly-Cys [periplasm] | several | - | - | -
Gly-Cys ABC transporter, periplasmatic | ATP [cytosol] + Gly-Cys [periplasm] + Water [cytosol] → ADP [cytosol] + Gly-Cys [cytosol] + proton [cytosol] + hydrogenphosphate [cytosol] | several | - | - | -
Glycerol diffusion extracellular to periplasm | Glycerol [extracellular space] ⇌ Glycerol [periplasm] | several | - | - | -
Glycerol Transport via Channel, periplasmatic | Glycerol [cytosol] ⇌ Glycerol [periplasm] | several | - | - | -
Glycyl-L-glutamine diffusion extracellular to periplasm | Glycyl-L-glutamine [extracellular space] ⇌ Glycyl-L-glutamine [periplasm] | several | - | - | -
Glycyl-L-glutamine transport via ABC system, periplasmatic | ATP [cytosol] + Glycyl-L-glutamine [periplasm] + Water [cytosol] → ADP [cytosol] + Glycyl-L-glutamine [cytosol] + proton [cytosol] + hydrogenphosphate [cytosol] | several | - | - | -
Glycyl-L-glutamate diffusion extracellular to periplasm | Glycyl-L-glutamate [extracellular space] ⇌ Glycyl-L-glutamate [periplasm] | several | - | - | -
Glycyl-L-glutamate transport via ABC system, periplasmatic | ATP [cytosol] + Glycyl-L-glutamate [periplasm] + Water [cytosol] → ADP [cytosol] + Glycyl-L-glutamate [cytosol] + proton [cytosol] + hydrogenphosphate [cytosol] | several | - | - | -
Glycylleucine diffusion extracellular to periplasm | Glycylleucine [extracellular space] ⇌ Glycylleucine [periplasm] | several | - | - | -
Transport of Glycylleucine by the Apical Pept1 Amino Acid Transporters, periplasmatic | Glycylleucine [periplasm] + proton [periplasm] → Glycylleucine [cytosol] + proton [cytosol] | several | - | - | -
Glycyl-L-methionine diffusion extracellular to periplasm | Glycyl-L-methionine [extracellular space] ⇌ Glycyl-L-methionine [periplasm] | several | - | - | -
Glycyl-L-methionine transport via ABC system, periplasmatic | ATP [cytosol] + Glycyl-L-methionine [periplasm] + Water [cytosol] → ADP [cytosol] + Glycyl-L-methionine [cytosol] + proton [cytosol] + hydrogenphosphate [cytosol] | several | - | - | -
Glycylphenylalanine diffusion extracellular to periplasm | Glycylphenylalanine [extracellular space] ⇌ Glycylphenylalanine [periplasm] | several | - | - | -
Glycyl-L-phenylalanine transport via ABC system, periplasmatic | ATP [cytosol] + Glycylphenylalanine [periplasm] + Water [cytosol] → ADP [cytosol] + Glycylphenylalanine [cytosol] + proton [cytosol] + hydrogenphosphate [cytosol] | several | - | - | -
Glycylproline diffusion extracellular to periplasm | Glycylproline [extracellular space] ⇌ Glycylproline [periplasm] | several | - | - | -
Glycyl-L-proline transport via ABC system, periplasmatic | ATP [cytosol] + Glycylproline [periplasm] + Water [cytosol] → ADP [cytosol] + Glycylproline [cytosol] + proton [cytosol] + hydrogenphosphate [cytosol] | several | - | - | -
Glycyl-L-tyrosine diffusion extracellular to periplasm | Glycyl-L-tyrosine [extracellular space] ⇌ Glycyl-L-tyrosine [periplasm] | several | - | - | -
Glycyl-L-tyrosine transport via ABC system, periplasmatic | ATP [cytosol] + Glycyl-L-tyrosine [periplasm] + Water [cytosol] → ADP [cytosol] + Glycyl-L-tyrosine [cytosol] + proton [cytosol] + hydrogenphosphate [cytosol] | several | - | - | -
Glycine diffusion extracellular to periplasm | Glycine [extracellular space] ⇌ Glycine [periplasm] | several | - | - | -
Glycine Reversible Transport via Proton Symport, periplasmatic | Glycine [periplasm] + proton [periplasm] ⇌ Glycine [cytosol] + proton [cytosol] | several | - | - | -
Gemfibrozil 1-O-Beta-Glucuronide diffusion extracellular to periplasm | Gemfibrozil 1-O-Beta-Glucuronide [extracellular space] ⇌ Gemfibrozil 1-O-Beta-Glucuronide [periplasm] | several | - | - | -
Glucuronate transport in via proton symport Gemfibrozil 1-O-Beta-Glucuronide, periplasmatic | Gemfibrozil 1-O-Beta-Glucuronide [periplasm] + proton [periplasm] → Gemfibrozil 1-O-Beta-Glucuronide [cytosol] + proton [cytosol] | several | - | - | -
M3 Glucuronide diffusion extracellular to periplasm | M3 Glucuronide [extracellular space] ⇌ M3 Glucuronide [periplasm] | several | - | - | -
Glucuronate transport in via proton symport M3 Glucuronide, periplasmatic | M3 Glucuronide [periplasm] + proton [periplasm] → M3 Glucuronide [cytosol] + proton [cytosol] | several | - | - | -
beta-glucuronidase reaction product export Gemfibrozil M3 (Benzoic Acid Metabolite), periplasmatic | Gemfibrozil M3 (Benzoic Acid Metabolite) [cytosol] → Gemfibrozil M3 (Benzoic Acid Metabolite) [periplasm] | several | - | - | -
Gemfibrozil M3 (Benzoic Acid Metabolite) diffusion extracellular to periplasm | Gemfibrozil M3 (Benzoic Acid Metabolite) [extracellular space] ⇌ Gemfibrozil M3 (Benzoic Acid Metabolite) [periplasm] | several | - | - | -
M2 Glucuronide diffusion extracellular to periplasm | M2 Glucuronide [extracellular space] ⇌ M2 Glucuronide [periplasm] | several | - | - | -
Glucuronate transport in via proton symport M2 Glucuronide, periplasmatic | M2 Glucuronide [periplasm] + proton [periplasm] → M2 Glucuronide [cytosol] + proton [cytosol] | several | - | - | -
beta-glucuronidase reaction product export Gemfibrozil M2 (Benzyl Alcohol Metabolite), periplasmatic | Gemfibrozil M2 (Benzyl Alcohol Metabolite) [cytosol] → Gemfibrozil M2 (Benzyl Alcohol Metabolite) [periplasm] | several | - | - | -
Gemfibrozil M2 (Benzyl Alcohol Metabolite) diffusion extracellular to periplasm | Gemfibrozil M2 (Benzyl Alcohol Metabolite) [extracellular space] ⇌ Gemfibrozil M2 (Benzyl Alcohol Metabolite) [periplasm] | several | - | - | -
M1 Glucuronide diffusion extracellular to periplasm | M1 Glucuronide [extracellular space] ⇌ M1 Glucuronide [periplasm] | several | - | - | -
Glucuronate transport in via proton symport M1 Glucuronide, periplasmatic | M1 Glucuronide [periplasm] + proton [periplasm] → M1 Glucuronide [cytosol] + proton [cytosol] | several | - | - | -
beta-glucuronidase reaction product export Gemfibrozil M1 (4-Ring Hydroxylated Metabolite), periplasmatic | Gemfibrozil M1 (4-Ring Hydroxylated Metabolite) [cytosol] → Gemfibrozil M1 (4-Ring Hydroxylated Metabolite) [periplasm] | several | - | - | -
Gemfibrozil M1 (4-Ring Hydroxylated Metabolite) diffusion extracellular to periplasm | Gemfibrozil M1 (4-Ring Hydroxylated Metabolite) [extracellular space] ⇌ Gemfibrozil M1 (4-Ring Hydroxylated Metabolite) [periplasm] | several | - | - | -
beta-glucuronidase reaction product export Gemfibrozil, periplasmatic | Gemfibrozil [cytosol] → Gemfibrozil [periplasm] | several | - | - | -
Gemfibrozil diffusion extracellular to periplasm | Gemfibrozil [extracellular space] ⇌ Gemfibrozil [periplasm] | several | - | - | -
Guanosine diffusion extracellular to periplasm | Guanosine [extracellular space] ⇌ Guanosine [periplasm] | several | - | - | -
Guanosine Transport in via Proton Symport Reversible, periplasmatic | Guanosine [periplasm] + proton [periplasm] ⇌ Guanosine [cytosol] + proton [cytosol] | several | - | - | -
glucuronide-thiomethyl-acetaminophen conjugate diffusion extracellular to periplasm | glucuronide-thiomethyl-acetaminophen conjugate [extracellular space] ⇌ glucuronide-thiomethyl-acetaminophen conjugate [periplasm] | several | - | - | -
Glucuronate transport in via proton symport glucuronide-thiomethyl-acetaminophen conjugate, periplasmatic | glucuronide-thiomethyl-acetaminophen conjugate [periplasm] + proton [periplasm] → glucuronide-thiomethyl-acetaminophen conjugate [cytosol] + proton [cytosol] | several | - | - | -
Water diffusion extracellular to periplasm | Water [extracellular space] ⇌ Water [periplasm] | several | - | - | -
H2O Transport via Diffusion, periplasmatic | Water [periplasm] ⇌ Water [cytosol] | several | - | - | -
hydrogen transport, periplasmatic | Hydrogen [cytosol] ⇌ Hydrogen [periplasm] | several | - | - | -
Hydrogen diffusion extracellular to periplasm | Hydrogen [extracellular space] ⇌ Hydrogen [periplasm] | several | - | - | -
Hexadecanoate (n-C16:0) diffusion extracellular to periplasm | Hexadecanoate (n-C16:0) [extracellular space] ⇌ Hexadecanoate (n-C16:0) [periplasm] | several | - | - | -
Hexadecanoate transport via proton symport, periplasmatic | proton [periplasm] + Hexadecanoate (n-C16:0) [periplasm] → proton [cytosol] + Hexadecanoate (n-C16:0) [cytosol] | several | - | - | -
hexanesulfonate diffusion extracellular to periplasm | hexanesulfonate [extracellular space] ⇌ hexanesulfonate [periplasm] | several | - | - | -
hexanesulfonate transport via ABC system, periplasmatic | ATP [cytosol] + Water [cytosol] + hexanesulfonate [periplasm] → ADP [cytosol] + proton [cytosol] + hexanesulfonate [cytosol] + hydrogenphosphate [cytosol] | several | - | - | -
Mercury (Hg+2) ABC transporter, periplasmatic | ATP [cytosol] + Water [cytosol] + Hg2+ [cytosol] → ADP [cytosol] + proton [cytosol] + Hg2+ [periplasm] + hydrogenphosphate [cytosol] | several | - | - | -
Hg2+ diffusion extracellular to periplasm | Hg2+ [extracellular space] ⇌ Hg2+ [periplasm] | several | - | - | -
L-histidine diffusion extracellular to periplasm | L-histidine [extracellular space] ⇌ L-histidine [periplasm] | several | - | - | -
Transport of L-Histidine by Y+ Transporter, periplasmatic | L-histidine [cytosol] ⇌ L-histidine [periplasm] | several | - | - | -
L-histidine transport via ABC system, periplasmatic | ATP [cytosol] + Water [cytosol] + L-histidine [periplasm] → ADP [cytosol] + proton [cytosol] + L-histidine [cytosol] + hydrogenphosphate [cytosol] | several | 3.6.3.21 | - | -
L histidine transport in via proton symport, periplasmatic | proton [periplasm] + L-histidine [periplasm] → proton [cytosol] + L-histidine [cytosol] | several | - | - | -
Hesperetin 3,7-Diglucuronide diffusion extracellular to periplasm | Hesperetin 3,7-Diglucuronide [extracellular space] ⇌ Hesperetin 3,7-Diglucuronide [periplasm] | several | - | - | -
Glucuronate transport in via proton symport Hesperetin 3 7-Diglucuronide, periplasmatic | proton [periplasm] + Hesperetin 3,7-Diglucuronide [periplasm] → proton [cytosol] + Hesperetin 3,7-Diglucuronide [cytosol] | several | - | - | -
Hesperetin 3-O-Glucuronide 7-Sulfate diffusion extracellular to periplasm | Hesperetin 3-O-Glucuronide 7-Sulfate [extracellular space] ⇌ Hesperetin 3-O-Glucuronide 7-Sulfate [periplasm] | several | - | - | -
Glucuronate transport in via proton symport Hesperetin 3-O-Glucuronide 7-Sulfate, periplasmatic | proton [periplasm] + Hesperetin 3-O-Glucuronide 7-Sulfate [periplasm] → proton [cytosol] + Hesperetin 3-O-Glucuronide 7-Sulfate [cytosol] | several | - | - | -
Hesperetin 3-O-Glucuronide (Aglycone Of Hesperidin) diffusion extracellular to periplasm | Hesperetin 3-O-Glucuronide (Aglycone Of Hesperidin) [extracellular space] ⇌ Hesperetin 3-O-Glucuronide (Aglycone Of Hesperidin) [periplasm] | several | - | - | -
Glucuronate transport in via proton symport Hesperetin 3-O-Glucuronide (Aglycone Of Hesperidin), periplasmatic | proton [periplasm] + Hesperetin 3-O-Glucuronide (Aglycone Of Hesperidin) [periplasm] → proton [cytosol] + Hesperetin 3-O-Glucuronide (Aglycone Of Hesperidin) [cytosol] | several | - | - | -
beta-glucuronidase reaction product export Hesperetin 3-O-Glucuronide (Aglycone Of Hesperidin), periplasmatic | Hesperetin 3-O-Glucuronide (Aglycone Of Hesperidin) [cytosol] → Hesperetin 3-O-Glucuronide (Aglycone Of Hesperidin) [periplasm] | several | - | - | -
beta-glucuronidase reaction product export Hesperetin 3-O-Sulfate, periplasmatic | Hesperetin 3-O-Sulfate [cytosol] → Hesperetin 3-O-Sulfate [periplasm] | several | - | - | -
Hesperetin 3-O-Sulfate diffusion extracellular to periplasm | Hesperetin 3-O-Sulfate [extracellular space] ⇌ Hesperetin 3-O-Sulfate [periplasm] | several | - | - | -
Hesperetin 7-O-Glucuronide 3-Sulfate diffusion extracellular to periplasm | Hesperetin 7-O-Glucuronide 3-Sulfate [extracellular space] ⇌ Hesperetin 7-O-Glucuronide 3-Sulfate [periplasm] | several | - | - | -
Glucuronate transport in via proton symport Hesperetin 7-O-Glucuronide 3-Sulfate, periplasmatic | proton [periplasm] + Hesperetin 7-O-Glucuronide 3-Sulfate [periplasm] → proton [cytosol] + Hesperetin 7-O-Glucuronide 3-Sulfate [cytosol] | several | - | - | -
Hesperetin 7-O-Glucuronide (Aglycone Of Hesperidin) diffusion extracellular to periplasm | Hesperetin 7-O-Glucuronide (Aglycone Of Hesperidin) [extracellular space] ⇌ Hesperetin 7-O-Glucuronide (Aglycone Of Hesperidin) [periplasm] | several | - | - | -
Glucuronate transport in via proton symport Hesperetin 7-O-Glucuronide (Aglycone Of Hesperidin), periplasmatic | proton [periplasm] + Hesperetin 7-O-Glucuronide (Aglycone Of Hesperidin) [periplasm] → proton [cytosol] + Hesperetin 7-O-Glucuronide (Aglycone Of Hesperidin) [cytosol] | several | - | - | -
beta-glucuronidase reaction product export Hesperetin 7-O-Glucuronide (Aglycone Of Hesperidin), periplasmatic | Hesperetin 7-O-Glucuronide (Aglycone Of Hesperidin) [cytosol] → Hesperetin 7-O-Glucuronide (Aglycone Of Hesperidin) [periplasm] | several | - | - | -
beta-glucuronidase reaction product export Hesperetin 7-O-Sulfate, periplasmatic | Hesperetin 7-O-Sulfate [cytosol] → Hesperetin 7-O-Sulfate [periplasm] | several | - | - | -
Hesperetin 7-O-Sulfate diffusion extracellular to periplasm | Hesperetin 7-O-Sulfate [extracellular space] ⇌ Hesperetin 7-O-Sulfate [periplasm] | several | - | - | -
beta-glucuronidase reaction product export Hesperetin, periplasmatic | Hesperetin [cytosol] → Hesperetin [periplasm] | several | - | - | -
Hesperetin diffusion extracellular to periplasm | Hesperetin [extracellular space] ⇌ Hesperetin [periplasm] | several | - | - | -
Hypoxanthine diffusion extracellular to periplasm | Hypoxanthine [extracellular space] ⇌ Hypoxanthine [periplasm] | several | - | - | -
Hypoxanthine transport irreversible, periplasmatic | Hypoxanthine [periplasm] → Hypoxanthine [cytosol] | several | - | - | -
proton diffusion extracellular to periplasm | proton [extracellular space] ⇌ proton [periplasm] | several | - | - | -
ibuprofen acyl glucuronide diffusion extracellular to periplasm | ibuprofen acyl glucuronide [extracellular space] ⇌ ibuprofen acyl glucuronide [periplasm] | several | - | - | -
Glucuronate transport in via proton symport ibuprofen acyl glucuronide, periplasmatic | proton [periplasm] + ibuprofen acyl glucuronide [periplasm] → proton [cytosol] + ibuprofen acyl glucuronide [cytosol] | several | - | - | -
beta-glucuronidase reaction product export ibuprofen-S, periplasmatic | ibuprofen-S [cytosol] → ibuprofen-S [periplasm] | several | - | - | -
ibuprofen-S diffusion extracellular to periplasm | ibuprofen-S [extracellular space] ⇌ ibuprofen-S [periplasm] | several | - | - | -
L-Idonate diffusion extracellular to periplasm | L-Idonate [extracellular space] ⇌ L-Idonate [periplasm] | several | - | - | -
L-idonate transport via proton symport, reversible, periplasmatic | proton [periplasm] + L-Idonate [periplasm] ⇌ proton [cytosol] + L-Idonate [cytosol] | several | 3.6.3 | - | -
L-isoleucine diffusion extracellular to periplasm | L-isoleucine [extracellular space] ⇌ L-isoleucine [periplasm] | several | - | - | -
L-isoleucine transport via ABC system, periplasmatic | ATP [cytosol] + Water [cytosol] + L-isoleucine [periplasm] → ADP [cytosol] + proton [cytosol] + L-isoleucine [cytosol] + hydrogenphosphate [cytosol] | several | - | - | -
L-isoleucine reversible transport via proton symport, periplasmatic | proton [periplasm] + L-isoleucine [periplasm] ⇌ proton [cytosol] + L-isoleucine [cytosol] | several | - | - | -
Indomethacin Glucuronide diffusion extracellular to periplasm | Indomethacin Glucuronide [extracellular space] ⇌ Indomethacin Glucuronide [periplasm] | several | - | - | -
Glucuronate transport in via proton symport Indomethacin Glucuronide, periplasmatic | proton [periplasm] + Indomethacin Glucuronide [periplasm] → proton [cytosol] + Indomethacin Glucuronide [cytosol] | several | - | - | -
beta-glucuronidase reaction product export Indomethacin, periplasmatic | Indomethacin [cytosol] → Indomethacin [periplasm] | several | - | - | -
Indomethacin diffusion extracellular to periplasm | Indomethacin [extracellular space] ⇌ Indomethacin [periplasm] | several | - | - | -
indole-3-acetate diffusion extracellular to periplasm | indole-3-acetate [extracellular space] ⇌ indole-3-acetate [periplasm] | several | - | - | -
Indole-3-acetate transport in via proton symport reversible, periplasmatic | proton [periplasm] + indole-3-acetate [periplasm] ⇌ proton [cytosol] + indole-3-acetate [cytosol] | several | - | - | -
Indole diffusion extracellular to periplasm | Indole [extracellular space] ⇌ Indole [periplasm] | several | - | - | -
Indole transport via proton symport, reversible, periplasmatic | proton [periplasm] + Indole [periplasm] ⇌ proton [cytosol] + Indole [cytosol] | several | - | - | -
Inosine diffusion extracellular to periplasm | Inosine [extracellular space] ⇌ Inosine [periplasm] | several | - | - | -
Inosine Transport in via Proton Symport, Reversible, periplasmatic | proton [periplasm] + Inosine [periplasm] ⇌ proton [cytosol] + Inosine [cytosol] | several | - | - | -
Indanyl Glucuronide M1 diffusion extracellular to periplasm | Indanyl Glucuronide M1 [extracellular space] ⇌ Indanyl Glucuronide M1 [periplasm] | several | - | - | -
Glucuronate transport in via proton symport Indanyl Glucuronide M1, periplasmatic | proton [periplasm] + Indanyl Glucuronide M1 [periplasm] → proton [cytosol] + Indanyl Glucuronide M1 [cytosol] | several | - | - | -
beta-glucuronidase reaction product export Indinavir, periplasmatic | Indinavir [cytosol] → Indinavir [periplasm] | several | - | - | -
Indinavir diffusion extracellular to periplasm | Indinavir [extracellular space] ⇌ Indinavir [periplasm] | several | - | - | -
Isethionic acid diffusion extracellular to periplasm | Isethionic acid [extracellular space] ⇌ Isethionic acid [periplasm] | several | - | - | -
isethionate transport via ABC system, periplasmatic | ATP [cytosol] + Water [cytosol] + Isethionic acid [periplasm] → ADP [cytosol] + proton [cytosol] + Isethionic acid [cytosol] + hydrogenphosphate [cytosol] | several | - | - | -
Isoniazid diffusion extracellular to periplasm | Isoniazid [extracellular space] ⇌ Isoniazid [periplasm] | several | - | - | -
Isoniazid permease, periplasmatic | Isoniazid [periplasm] ⇌ Isoniazid [cytosol] | several | - | - | -
Isosorbide 5-Mononitrate 2-Beta-D-Glucuronide diffusion extracellular to periplasm | Isosorbide 5-Mononitrate 2-Beta-D-Glucuronide [extracellular space] ⇌ Isosorbide 5-Mononitrate 2-Beta-D-Glucuronide [periplasm] | several | - | - | -
Glucuronate transport in via proton symport Isosorbide 5-Mononitrate 2-Beta-D-Glucuronide, periplasmatic | proton [periplasm] + Isosorbide 5-Mononitrate 2-Beta-D-Glucuronide [periplasm] → proton [cytosol] + Isosorbide 5-Mononitrate 2-Beta-D-Glucuronide [cytosol] | several | - | - | -
beta-glucuronidase reaction product export Isosorbide 5-Mononitrate, periplasmatic | Isosorbide 5-Mononitrate [cytosol] → Isosorbide 5-Mononitrate [periplasm] | several | - | - | -
Isosorbide 5-Mononitrate  diffusion extracellular to periplasm | Isosorbide 5-Mononitrate [extracellular space] ⇌ Isosorbide 5-Mononitrate [periplasm] | several | - | - | -
Ketoprofen Glucuronide diffusion extracellular to periplasm | Ketoprofen Glucuronide [extracellular space] ⇌ Ketoprofen Glucuronide [periplasm] | several | - | - | -
Glucuronate transport in via proton symport Ketoprofen Glucuronide, periplasmatic | proton [periplasm] + Ketoprofen Glucuronide [periplasm] → proton [cytosol] + Ketoprofen Glucuronide [cytosol] | several | - | - | -
beta-glucuronidase reaction product export Ketoprofen (2-(3-Benzoylphenyl)Propionic Acid), periplasmatic | Ketoprofen (2-(3-Benzoylphenyl)Propionic Acid) [cytosol] → Ketoprofen (2-(3-Benzoylphenyl)Propionic Acid) [periplasm] | several | - | - | -
Ketoprofen (2-(3-Benzoylphenyl)Propionic Acid) diffusion extracellular to periplasm | Ketoprofen (2-(3-Benzoylphenyl)Propionic Acid) [extracellular space] ⇌ Ketoprofen (2-(3-Benzoylphenyl)Propionic Acid) [periplasm] | several | - | - | -
potassium diffusion extracellular to periplasm | potassium [extracellular space] ⇌ potassium [periplasm] | several | - | - | -
potassium transport via uniport reversible (facilitated diffusion), periplasmatic | potassium [periplasm] ⇌ potassium [cytosol] | several | - | - | -
potassium proton antiporter irreversible, periplasmatic | proton [periplasm] + potassium [cytosol] → proton [cytosol] + potassium [periplasm] | several | - | - | -
Lactulose diffusion extracellular to periplasm | Lactulose [extracellular space] ⇌ Lactulose [periplasm] | several | - | - | -
Lactulose transport via proton symport, periplasmatic | proton [periplasm] + Lactulose [periplasm] ⇌ proton [cytosol] + Lactulose [cytosol] | several | - | - | -
D-lactate diffusion extracellular to periplasm | D-lactate [extracellular space] ⇌ D-lactate [periplasm] | several | - | - | -
D-Lactate Transport via Proton Symport, periplasmatic | proton [periplasm] + D-lactate [periplasm] ⇌ proton [cytosol] + D-lactate [cytosol] | several | - | - | -
L-lactate diffusion extracellular to periplasm | L-lactate [extracellular space] ⇌ L-lactate [periplasm] | several | - | - | -
L-Lactate Reversible Transport via Proton Symport, periplasmatic | proton [periplasm] + L-lactate [periplasm] ⇌ proton [cytosol] + L-lactate [cytosol] | several | - | - | -
Lactose diffusion extracellular to periplasm | Lactose [extracellular space] ⇌ Lactose [periplasm] | several | - | - | -
lactose transport via ABC system (import), periplasmatic | ATP [cytosol] + Water [cytosol] + Lactose [periplasm] → ADP [cytosol] + proton [cytosol] + Lactose [cytosol] + hydrogenphosphate [cytosol] | several | - | - | -
Lactose transport via proton symport, periplasmatic | proton [periplasm] + Lactose [periplasm] ⇌ proton [cytosol] + Lactose [cytosol] | several | - | - | -
L-cysteate(1-) diffusion extracellular to periplasm | L-cysteate(1-) [extracellular space] ⇌ L-cysteate(1-) [periplasm] | several | - | - | -
L-cysteate transport via ABC system, periplasmatic | L-cysteate(1-) [periplasm] + ATP [cytosol] + Water [cytosol] → L-cysteate(1-) [cytosol] + ADP [cytosol] + proton [cytosol] + hydrogenphosphate [cytosol] | several | - | - | -
L-leucine diffusion extracellular to periplasm | L-leucine [extracellular space] ⇌ L-leucine [periplasm] | several | - | - | -
L-leucine transport via ABC system, periplasmatic | ATP [cytosol] + Water [cytosol] + L-leucine [periplasm] → ADP [cytosol] + proton [cytosol] + L-leucine [cytosol] + hydrogenphosphate [cytosol] | several | - | - | -
L-leucine reversible transport via proton symport, periplasmatic | proton [periplasm] + L-leucine [periplasm] ⇌ proton [cytosol] + L-leucine [cytosol] | several | - | - | -
beta-glucuronidase reaction product export Losartan-E3174/ losartan-M6, periplasmatic | Losartan-E3174/ losartan-M6 [cytosol] → Losartan-E3174/ losartan-M6 [periplasm] | several | - | - | -
Losartan-E3174/ losartan-M6 diffusion extracellular to periplasm | Losartan-E3174/ losartan-M6 [extracellular space] ⇌ Losartan-E3174/ losartan-M6 [periplasm] | several | - | - | -
Losartan-N1-glucuronide diffusion extracellular to periplasm | Losartan-N1-glucuronide [extracellular space] ⇌ Losartan-N1-glucuronide [periplasm] | several | - | - | -
Glucuronate transport in via proton symport Losartan-N1-glucuronide, periplasmatic | proton [periplasm] + Losartan-N1-glucuronide [periplasm] → proton [cytosol] + Losartan-N1-glucuronide [cytosol] | several | - | - | -
Losartan-M4 (glucuronide derivative) diffusion extracellular to periplasm | Losartan-M4 (glucuronide derivative) [extracellular space] ⇌ Losartan-M4 (glucuronide derivative) [periplasm] | several | - | - | -
Glucuronate transport in via proton symport Losartan-M4 (glucuronide derivative), periplasmatic | proton [periplasm] + Losartan-M4 (glucuronide derivative) [periplasm] → proton [cytosol] + Losartan-M4 (glucuronide derivative) [cytosol] | several | - | - | -
Losartan-N2-glucuronide / Losartan-M7 diffusion extracellular to periplasm | Losartan-N2-glucuronide / Losartan-M7 [extracellular space] ⇌ Losartan-N2-glucuronide / Losartan-M7 [periplasm] | several | - | - | -
Glucuronate transport in via proton symport Losartan-N2-glucuronide / Losartan-M7, periplasmatic | proton [periplasm] + Losartan-N2-glucuronide / Losartan-M7 [periplasm] → proton [cytosol] + Losartan-N2-glucuronide / Losartan-M7 [cytosol] | several | - | - | -
beta-glucuronidase reaction product export Losartan, periplasmatic | Losartan [cytosol] → Losartan [periplasm] | several | - | - | -
Losartan diffusion extracellular to periplasm | Losartan [extracellular space] ⇌ Losartan [periplasm] | several | - | - | -
Glycodeoxycholic Acid diffusion extracellular to periplasm | Glycodeoxycholic Acid [extracellular space] ⇌ Glycodeoxycholic Acid [periplasm] | several | - | - | -
Maltohexaose diffusion extracellular to periplasm | Maltohexaose [extracellular space] ⇌ Maltohexaose [periplasm] | several | - | - | -
maltohexaose transport via ABC system, periplasmatic | ATP [cytosol] + Water [cytosol] + Maltohexaose [periplasm] → ADP [cytosol] + proton [cytosol] + Maltohexaose [cytosol] + hydrogenphosphate [cytosol] | several | - | - | -
maltotriose diffusion extracellular to periplasm | maltotriose [extracellular space] ⇌ maltotriose [periplasm] | several | - | - | -
Maltotriose transport via ABC system, periplasmatic | ATP [cytosol] + Water [cytosol] + maltotriose [periplasm] → ADP [cytosol] + proton [cytosol] + maltotriose [cytosol] + hydrogenphosphate [cytosol] | several | 3.6.3 | - | -
Maltose diffusion extracellular to periplasm | Maltose [extracellular space] ⇌ Maltose [periplasm] | several | - | - | -
maltose transport via ABC system, periplasmatic | ATP [cytosol] + Water [cytosol] + Maltose [periplasm] → ADP [cytosol] + proton [cytosol] + Maltose [cytosol] + hydrogenphosphate [cytosol] | several | 3.6.3.19 | - | -
maltose transport via PEP:Pyr PTS, periplasmatic | Maltose [periplasm] + Phosphoenolpyruvate [cytosol] → Maltose 6-phosphate [cytosol] + Pyruvate [cytosol] | several | - | - | -
(S)-malate(2-) diffusion extracellular to periplasm | L-malate [extracellular space] ⇌ L-malate [periplasm] | several | - | - | -
Malate transport via proton symport (2 H), periplasmatic | 2 proton [periplasm] + L-malate [periplasm] → 2 proton [cytosol] + L-malate [cytosol] | several | - | - | -
L-malate reversible transport via proton symport, periplasmatic | proton [periplasm] + L-malate [periplasm] ⇌ proton [cytosol] + L-malate [cytosol] | several | - | - | -
D-Mannose 6-phosphate diffusion extracellular to periplasm | D-Mannose 6-phosphate [extracellular space] ⇌ D-Mannose 6-phosphate [periplasm] | several | - | - | -
Mannose-6-phosphate transport via phosphate antiport, periplasmatic | D-Mannose 6-phosphate [periplasm] + 2 hydrogenphosphate [cytosol] → D-Mannose 6-phosphate [cytosol] + 2 hydrogenphosphate [periplasm] | several | - | - | -
mannotriose (beta-1,4) diffusion extracellular to periplasm | mannotriose (beta-1,4) [extracellular space] ⇌ mannotriose (beta-1,4) [periplasm] | several | - | - | -
mannotriose transport via ABC transporter, periplasmatic | ATP [cytosol] + Water [cytosol] + mannotriose (beta-1,4) [periplasm] → ADP [cytosol] + proton [cytosol] + mannotriose (beta-1,4) [cytosol] + hydrogenphosphate [cytosol] | several | - | - | -
D-Mannose diffusion extracellular to periplasm | D-Mannose [extracellular space] ⇌ D-Mannose [periplasm] | several | - | - | -
mannose transport via ABC transporter, periplasmatic | ATP [cytosol] + Water [cytosol] + D-Mannose [periplasm] → ADP [cytosol] + proton [cytosol] + D-Mannose [cytosol] + hydrogenphosphate [cytosol] | several | - | - | -
D-mannose transport via PEP:Pyr PTS, periplasmatic | D-Mannose [periplasm] + Phosphoenolpyruvate [cytosol] → D-Mannose 6-phosphate [cytosol] + Pyruvate [cytosol] | several | - | - | -
Midazolam-Glucuronide diffusion extracellular to periplasm | Midazolam-Glucuronide [extracellular space] ⇌ Midazolam-Glucuronide [periplasm] | several | - | - | -
Glucuronate transport in via proton symport Midazolam-glucuronide, periplasmatic | proton [periplasm] + Midazolam-Glucuronide [periplasm] → proton [cytosol] + Midazolam-Glucuronide [cytosol] | several | - | - | -
Midazolam Glucuronide diffusion extracellular to periplasm | Midazolam Glucuronide [extracellular space] ⇌ Midazolam Glucuronide [periplasm] | several | - | - | -
Glucuronate transport in via proton symport Midazolam Glucuronide, periplasmatic | proton [periplasm] + Midazolam Glucuronide [periplasm] → proton [cytosol] + Midazolam Glucuronide [cytosol] | several | - | - | -
beta-glucuronidase reaction product export Midazolam, periplasmatic | Midazolam [cytosol] → Midazolam [periplasm] | several | - | - | -
Midazolam diffusion extracellular to periplasm | Midazolam [extracellular space] ⇌ Midazolam [periplasm] | several | - | - | -
Melibiose diffusion extracellular to periplasm | Melibiose [extracellular space] ⇌ Melibiose [periplasm] | several | - | - | -
Melibiose transport in via symport, reversible, periplasmatic | proton [periplasm] + Melibiose [periplasm] ⇌ proton [cytosol] + Melibiose [cytosol] | several | - | - | -
methanol diffusion extracellular to periplasm | methanol [extracellular space] ⇌ methanol [periplasm] | several | - | - | -
Methanol Diffusion, periplasmatic | methanol [periplasm] ⇌ methanol [cytosol] | several | - | - | -
L-methionyl-L-alanine diffusion extracellular to periplasm | L-methionyl-L-alanine [extracellular space] ⇌ L-methionyl-L-alanine [periplasm] | several | - | - | -
L-methionyl-L-alanine transport via ABC system, periplasmatic | ATP [cytosol] + Water [cytosol] + L-methionyl-L-alanine [periplasm] → ADP [cytosol] + proton [cytosol] + L-methionyl-L-alanine [cytosol] + hydrogenphosphate [cytosol] | several | - | - | -
L-methionine-R-sulfoxide diffusion extracellular to periplasm | L-methionine-R-sulfoxide [extracellular space] ⇌ L-methionine-R-sulfoxide [periplasm] | several | - | - | -
L-methionine R-oxide transport via ABC system, periplasmatic | ATP [cytosol] + Water [cytosol] + L-methionine-R-sulfoxide [periplasm] → ADP [cytosol] + proton [cytosol] + L-methionine-R-sulfoxide [cytosol] + hydrogenphosphate [cytosol] | several | - | - | -
L-Methionine Sulfoxide diffusion extracellular to periplasm | L-Methionine Sulfoxide [extracellular space] ⇌ L-Methionine Sulfoxide [periplasm] | several | - | - | -
L-methionine S-oxide transport via ABC system, periplasmatic | ATP [cytosol] + Water [cytosol] + L-Methionine Sulfoxide [periplasm] → ADP [cytosol] + proton [cytosol] + L-Methionine Sulfoxide [cytosol] + hydrogenphosphate [cytosol] | several | - | - | -
D-Methionine diffusion extracellular to periplasm | D-Methionine [extracellular space] ⇌ D-Methionine [periplasm] | several | - | - | -
D-methionine transport via ABC system, periplasmatic | ATP [cytosol] + Water [cytosol] + D-Methionine [periplasm] → ADP [cytosol] + proton [cytosol] + D-Methionine [cytosol] + hydrogenphosphate [cytosol] | several | - | - | -
L-methionine diffusion extracellular to periplasm | L-methionine [extracellular space] ⇌ L-methionine [periplasm] | several | - | - | -
magnesium diffusion extracellular to periplasm | magnesium [extracellular space] ⇌ magnesium [periplasm] | several | - | - | -
magnesium transport via ABC system, periplasmatic | ATP [cytosol] + Water [cytosol] + magnesium [periplasm] → ADP [cytosol] + proton [cytosol] + magnesium [cytosol] + hydrogenphosphate [cytosol] | several | - | - | -
magnesium transport in/out via permease (no H+), periplasmatic | magnesium [cytosol] ⇌ magnesium [periplasm] | several | - | - | -
Misonidazole Glucuronide diffusion extracellular to periplasm | Misonidazole Glucuronide [extracellular space] ⇌ Misonidazole Glucuronide [periplasm] | several | - | - | -
Glucuronate transport in via proton symport Misonidazole Glucuronide, periplasmatic | proton [periplasm] + Misonidazole Glucuronide [periplasm] → proton [cytosol] + Misonidazole Glucuronide [cytosol] | several | - | - | -
beta-glucuronidase reaction product export Misonidazole, periplasmatic | Misonidazole [cytosol] → Misonidazole [periplasm] | several | - | - | -
Misonidazole diffusion extracellular to periplasm | Misonidazole [extracellular space] ⇌ Misonidazole [periplasm] | several | - | - | -
Menaquinone Secretion/ Uptake (Menaquinone 8), periplasmatic | Menaquinone 8 [cytosol] ⇌ Menaquinone 8 [periplasm] | several | - | - | -
Menaquinone 8 diffusion extracellular to periplasm | Menaquinone 8 [extracellular space] ⇌ Menaquinone 8 [periplasm] | several | - | - | -
Mn2+ diffusion extracellular to periplasm | Mn2+ [extracellular space] ⇌ Mn2+ [periplasm] | several | - | - | -
manganese transport in via proton symport, periplasmatic | proton [periplasm] + Mn2+ [periplasm] → proton [cytosol] + Mn2+ [cytosol] | several | - | - | -
D-Mannitol diffusion extracellular to periplasm | D-Mannitol [extracellular space] ⇌ D-Mannitol [periplasm] | several | - | - | -
mannitol transport via PEP:Pyr PTS, periplasmatic | D-Mannitol [periplasm] + Phosphoenolpyruvate [cytosol] → D-Mannitol 1-phosphate [cytosol] + Pyruvate [cytosol] | several | - | - | -